A KEGG organism pathway
Organism: Psychrobacillus sp. L4
The steps and any description are KEGG's general ones. This genome's genes are matched to them by orthology.
Only part of this genome's gene assignments is listed here.

Reactions:
* L-Methionine => S-Adenosyl-L-methionine. Orthophosphate + Diphosphate + S-Adenosyl-L-methionine <=> ATP + L-Methionine + H2O (R00177, EC 2.5.1.6). Catalysed by S-adenosylmethionine synthetase: metK (ACEPXG_12290).
* Tetrahydrofolate <=> 5,10-Methylenetetrahydrofolate. [Protein]-S8-aminomethyldihydrolipoyllysine + Tetrahydrofolate <=> Dihydrolipoylprotein + 5,10-Methylenetetrahydrofolate + Ammonia (R04125, EC 2.1.2.10). Catalysed by glycine cleavage system T protein (aminomethyltransferase): gcvT (ACEPXG_10430).
* 5,10-Methenyltetrahydrofolate => Folinic acid. Folinic acid <=> 5,10-Methenyltetrahydrofolate + H2O (R02300, EC 2.1.2.10). Catalysed by glycine cleavage system T protein (aminomethyltransferase): gcvT.
* 10-Formyltetrahydrofolate => Tetrahydrofolate. 10-Formyltetrahydrofolate + H2O <=> Formate + Tetrahydrofolate (R00944, EC 3.5.1.10). Catalysed by formyltetrahydrofolate deformylase: purU (ACEPXG_16195).

Other genes on the map:
* lpdA (ACEPXG_10265): dihydrolipoyl dehydrogenase [K00382; EC 1.8.1.4]

The pathway described above: One carbon pool by folate - Psychrobacillus sp. L4
KEGG pathway psyu00670
Class: Metabolism > Metabolism of cofactors and vitamins
